One subsystem of BiGGr 562_46742, a genome-scale metabolic model of Escherichia coli (genome 562.46742): 16 reactions and 16 genes.
The model file names no subsystems; reactions are grouped by the subsystem or pathway that their identifiers have in BiGG, VMH, KEGG or MetaCyc, so a group may be only a fragment of its pathway.

1. 3-isopropylmalate dehydrogenase, EC 1.1.1.85
   (2R,3S)-3-isopropylmalate(2-) + NAD(1-) -> (2S)-2-isopropyl-3-oxosuccinate(2-) + hydron + NADH(2-)  (cytosol)
   Genes: JKJIHJFK_04684 or JKJIHJFK_02196
   Rhea 10892

2. 2-Oxo-4-methyl-3-carboxypentanoate decarboxylation, EC 1.1.1.85
   (2S)-2-isopropyl-3-oxosuccinate(2-) + hydron -> 4-methyl-2-oxopentanoate + carbon dioxide  (cytosol)
   Genes: none (spontaneous)
   Rhea 25078

3. leucine transaminase (irreversible), EC 2.6.1.42, 2.6.1.6, 2.6.1.67
   4-methyl-2-oxopentanoate + L-glutamate(1-) -> 2-oxoglutarate(2-) + L-leucine zwitterion  (cytosol)
   Genes: JKJIHJFK_05400 or JKJIHJFK_05093
   Rhea 18321

4. isoleucine transaminase, EC 2.6.1.42
   2-oxoglutarate(2-) + L-isoleucine zwitterion <-> (S)-3-methyl-2-oxovalerate + L-glutamate(1-)  (cytosol)
   Genes: JKJIHJFK_05400
   Rhea 24801

5. valine transaminase, EC 2.6.1.42, 2.6.1.6
   2-oxoglutarate(2-) + L-valine zwitterion <-> 3-methyl-2-oxobutanoate + L-glutamate(1-)  (cytosol)
   Genes: JKJIHJFK_05400
   Rhea 24813

6. 2-isopropylmalate synthase, EC 2.3.3.13
   3-methyl-2-oxobutanoate + acetyl-CoA(4-) + water -> (2S)-2-isopropylmalate(2-) + coenzyme A(4-) + hydron  (cytosol)
   Genes: JKJIHJFK_04683
   Rhea 21524

7. 2-isopropylmalate hydratase, EC 4.2.1.33
   2-isopropylmaleate(2-) + water <-> (2S)-2-isopropylmalate(2-)  (cytosol)
   Genes: JKJIHJFK_04686 and JKJIHJFK_04685
   Rhea 16293

8. 2-aceto-2-hydroxybutanoate synthase, EC 2.2.1.6
   2-oxobutanoate + hydron + pyruvate -> (S)-2-acetyl-2-hydroxybutanoate + carbon dioxide  (cytosol)
   Genes: (JKJIHJFK_00069 and JKJIHJFK_00068) or (JKJIHJFK_04681 and JKJIHJFK_04680)
   Rhea 27654

9. ketol-acid reductoisomerase (2-Acetolactate), EC 1.1.1.86
   (S)-2-acetyl-2-hydroxybutanoate + hydron + NADPH(4-) <-> (2R,3R)-2,3-dihydroxy-3-methylpentanoate + NADP(3-)  (cytosol)
   Genes: JKJIHJFK_05396
   Rhea 13493

10. Dihydroxy-acid dehydratase (2,3-dihydroxy-3-methylpentanoate), EC 4.2.1.9
   (2R,3R)-2,3-dihydroxy-3-methylpentanoate -> (S)-3-methyl-2-oxovalerate + water  (cytosol)
   Genes: JKJIHJFK_05399
   Rhea 27694

11. ketol-acid reductoisomerase (2,3-dihydroxy-3-methylbutanoate), EC 1.1.1.383, 1.1.1.86
   (R)-2,3-dihydroxy-3-methylbutanoate + NADP(3-) <-> (2S)-2-hydroxy-2-methyl-3-oxobutanoate + hydron + NADPH(4-)  (cytosol)
   Genes: JKJIHJFK_05396
   Rhea 22068

12. acetolactate synthase, EC 2.2.1.6
   hydron + 2 pyruvate -> (2S)-2-hydroxy-2-methyl-3-oxobutanoate + carbon dioxide  (cytosol)
   Genes: (JKJIHJFK_04681 and JKJIHJFK_04680) or (JKJIHJFK_00069 and JKJIHJFK_00068)
   Rhea 25249

13. Valine-pyruvate aminotransferase, EC 2.6.1.66
   3-methyl-2-oxobutanoate + L-alanine <-> pyruvate + L-valine zwitterion  (cytosol)
   Genes: JKJIHJFK_00219
   Rhea 22912

14. dihydroxy-acid dehydratase (2,3-dihydroxy-3-methylbutanoate), EC 4.2.1.9
   (R)-2,3-dihydroxy-3-methylbutanoate -> 3-methyl-2-oxobutanoate + water  (cytosol)
   Genes: JKJIHJFK_05399
   Rhea 24809

15. 3-isopropylmalate dehydratase, EC 4.2.1.33
   (2R,3S)-3-isopropylmalate(2-) <-> 2-isopropylmaleate(2-) + water  (cytosol)
   Genes: JKJIHJFK_04686 and JKJIHJFK_04685
   Rhea 10676

16. L-threonine deaminase, EC 4.3.1.19
   L-threonine zwitterion -> 2-oxobutanoate + ammonium  (cytosol)
   Genes: JKJIHJFK_05398 or JKJIHJFK_00699
   Rhea 22108

Subsystem: Valine, leucine, and isoleucine metabolism